Path2Models BMID000000142427: genome-scale metabolic model of Azotobacter vinelandii CA
Generated automatically from KEGG and MetaCyc with the SuBliMinaL Toolbox for the Path2Models project (PMID 24180668). The file also holds 1119 placeholder transport steps without genes, one for each metabolite, which are not listed.

The model has 1111 reactions, 2180 metabolites and 825 genes. Metabolites by compartment: intracellular 1074, extracellular 1073, biomass 33.
The model assigns no subsystems; reactions are grouped by the KEGG pathway of their KEGG reaction, so a group may be only a fragment of its pathway. Arrows are two-way because the pipeline did not curate directions.

Subsystems (reactions, genes):
- Purine metabolism: 79, 73
- Arginine and proline metabolism: 47, 46
- Pyrimidine metabolism: 43, 43
- Fatty acid biosynthesis: 42, 17
- Pyruvate metabolism: 39, 70
- Glycolysis / Gluconeogenesis: 36, 54
- Cysteine and methionine metabolism: 36, 28
- Porphyrin and chlorophyll metabolism: 30, 25
- Carbon fixation pathways in prokaryotes: 29, 75
- Fatty acid degradation: 29, 19
- Phenylalanine, tyrosine and tryptophan biosynthesis: 29, 25
- Benzoate degradation: 28, 60
- Alanine, aspartate and glutamate metabolism: 28, 28
- Methane metabolism: 27, 57
- Starch and sucrose metabolism: 27, 31
- Folate biosynthesis: 27, 23
- Glyoxylate and dicarboxylate metabolism: 26, 48
- One carbon pool by folate: 26, 18
- Citrate cycle (TCA cycle): 25, 34
- Ubiquinone and other terpenoid-quinone biosynthesis: 25, 21
- Amino sugar and nucleotide sugar metabolism: 24, 26
- Valine, leucine and isoleucine degradation: 24, 38
- Valine, leucine and isoleucine biosynthesis: 24, 16
- Pentose phosphate pathway: 23, 36
- Glycine, serine and threonine metabolism: 23, 28
- Galactose metabolism: 23, 17
- Aminoacyl-tRNA biosynthesis: 23, 25
- Reactions with no subsystem: 21, 45
- Phenylalanine metabolism: 21, 30
- Butanoate metabolism: 20, 45
- Fatty acid elongation: 20, 14
- Glycerophospholipid metabolism: 20, 22
- Carbon fixation in photosynthetic organisms: 18, 23
- Propanoate metabolism: 18, 29
- Pantothenate and CoA biosynthesis: 18, 18
- Lipopolysaccharide biosynthesis: 18, 15
- Terpenoid backbone biosynthesis: 17, 19
- Tyrosine metabolism: 17, 18
- Nitrogen metabolism: 17, 28
- Nicotinate and nicotinamide metabolism: 17, 15
- Biotin metabolism: 17, 17
- Glutathione metabolism: 16, 18
- Lysine biosynthesis: 16, 18
- Xylene degradation: 16, 19
- Histidine metabolism: 15, 16
- Fructose and mannose metabolism: 14, 14
- Inositol phosphate metabolism: 14, 17
- Peptidoglycan biosynthesis: 14, 10
- Sulfur metabolism: 13, 22
- Riboflavin metabolism: 13, 10
- Tryptophan metabolism: 11, 18
- Glycerolipid metabolism: 11, 12
- Vitamin B6 metabolism: 11, 7
- Biosynthesis of unsaturated fatty acids: 10, 14
- Aminobenzoate degradation: 10, 12
- Chlorocyclohexane and chlorobenzene degradation: 10, 16
- Fluorobenzoate degradation: 10, 6
- Thiamine metabolism: 10, 12
- beta-Alanine metabolism: 9, 10
- Selenocompound metabolism: 9, 10
- Lysine degradation: 8, 16
- Dioxin degradation: 8, 13
- Streptomycin biosynthesis: 8, 13
- D-Glutamine and D-glutamate metabolism: 7, 12
- Taurine and hypotaurine metabolism: 6, 19
- C5-Branched dibasic acid metabolism: 6, 10
- Chloroalkane and chloroalkene degradation: 6, 16
- Toluene degradation: 6, 17
- Pentose and glucuronate interconversions: 5, 6
- Cyanoamino acid metabolism: 5, 8
- Ascorbate and aldarate metabolism: 4, 5
- Synthesis and degradation of ketone bodies: 4, 13
- Polyketide sugar unit biosynthesis: 4, 6
- Nitrotoluene degradation: 4, 7
- Lipoic acid metabolism: 4, 2
- Sesquiterpenoid and triterpenoid biosynthesis: 4, 2
- Biosynthesis of siderophore group nonribosomal peptides: 3, 3
- Glucosinolate biosynthesis: 3, 3
- Geraniol degradation: 3, 4
- Isoquinoline alkaloid biosynthesis: 3, 5
- Styrene degradation: 3, 4
- Caprolactam degradation: 3, 6
- Butirosin and neomycin biosynthesis: 3, 3
- Arachidonic acid metabolism: 3, 3
- Sphingolipid metabolism: 3, 3
- Phenylpropanoid biosynthesis: 3, 1
- Tropane, piperidine and pyridine alkaloid biosynthesis: 2, 4
- Polycyclic aromatic hydrocarbon degradation: 2, 4
- D-Alanine metabolism: 2, 2
- Naphthalene degradation: 2, 4
- Limonene and pinene degradation: 2, 2
- Steroid biosynthesis: 2, 1
- Retinol metabolism: 2, 3
- Atrazine degradation: 1, 3
- Novobiocin biosynthesis: 1, 4
- Benzoxazinoid biosynthesis: 1, 1
- Biosynthesis of vancomycin group antibiotics: 1, 1
- Tetracycline biosynthesis: 1, 4
- Aflatoxin biosynthesis: 1, 4
- Carotenoid biosynthesis: 1, 1
- Steroid degradation: 1, 1
- Biosynthesis of type II polyketide products: 1, 1
- Zeatin biosynthesis: 1, 1
- Ethylbenzene degradation: 1, 1
- Biosynthesis of ansamycins: 1, 3
- Phosphonate and phosphinate metabolism: 1, 1

Biomass reaction BIOMASS_REACTION: glycine + L-tyrosine zwitterion + L-aspartate(1-) + L-lysinium(1+) + L-threonine zwitterion + L-isoleucine zwitterion + L-leucine zwitterion + L-valine zwitterion + L-argininium(1+) + L-asparagine zwitterion + glutamate(1-) + L-glutamine zwitterion + L-proline + L-histidine zwitterion + L-alanine zwitterion + L-serine + L-cysteine zwitterion + L-methionine zwitterion + L-phenylalanine + L-tryptophan zwitterion + AMP + GMP(3-) + CMP + UMP(2-) + dAMP + dGMP(2-) + dCMP(2-) + dTMP + glycogen + ATP => ADP + phosphate + biomass